Organism: Saccharomyces cerevisiae
Category: Metabolite Pathway / Metabolic

Description:
The biosynthesis of cardiolipin (CL) begins in the endoplasmic reticulum. Glycerone phosphate interacts with an NADPH resulting in the release of NADP and glycerol 3-phosphate. Glycerol 3-phosphate reacts with glycerol-3-phosphate O-acyltransferase resulting in the release of 1-acyl-sn-glycerol 3-phosphate (lysophosphatidic acid or LysoPA). The resulting compound reacts with an acyl-CoA via lysophosphatidate acyltransferase, resulting in the release of a phosphatidic acid (PA or 1,2-diacyl-sn-glycerol 3-phosphate). Phosphatidic acid is transported to the mitochondrial outer membrane. Once in, it gets transported into the mitochondrial inner membrane. The phosphatidic acid reacts with cytidine triphosphate through a phosphatidate cytidyltransferase resulting in the release of a CDP-diacylglycerol (CDP-DG). The resulting compound reacts with a glycerol 3-phosphate through a CDP-diacylglycerol-glycerol-3-phosphate 3-phosphatidyltransferase resulting in the release of cytidine monophosphate and phosphatidylglycerophosphate (PGP). PGP reacts with phosphatidylglycerophosphatase GEP4 resulting in the release of phosphatidylglycerol (PG). PG reacts with a CDP-DG through a cardiolipin synthase resulting in the release of CL and cytidine monophosphate. Cardiolipin remodelling begins with the removal of an acyl chain to form 1-monolysocardiolipin (1-MLCL) via the lipase Cld1p. This is followed by the enzyme Taz1p transferring an acyl chain from a phospholipid (e.g. phosphatidylcholine) to reform cardiolipin.

Reactions:
1. Hydrogen Ion + Glycerone phosphate + NADPH => NADP + Glycerol 3-phosphate
2. (2E)-Hexadecenoyl-CoA + Glycerol 3-phosphate => Coenzyme A + 1-palmitoylglycerol 3-phosphate; enzyme: Glycerol-3-phosphate O-acyltransferase (GPT2, SCT1)
3. Palmityl-CoA + 1-palmitoylglycerol 3-phosphate => Coenzyme A + PA(14:1(11Z)/15:1(11Z)); enzyme: oleoyl-CoA: lysophosphatidate acyltransferase (LOA1, ALE1, TGL4, SLC1, TGL5)
4. Transport: PA(14:1(11Z)/15:1(11Z)) [Mitochondrial Outer Membrane] => PA(14:1(11Z)/15:1(11Z)) [Inner Membrane]; transporter: Ups1/Mdm35p heterodimer (UPS1, MDM35)
5. Transport: PA(14:1(11Z)/15:1(11Z)) [Endoplasmic Reticulum] => PA(14:1(11Z)/15:1(11Z)) [Mitochondrial Outer Membrane]; transporter: ERMES COMPLEX (MMM1, MDM12, MDM10, MDM34)
6. PA(14:1(11Z)/15:1(11Z)) + Cytidine triphosphate + Hydrogen Ion => CDP-DG(14:1(11Z)/15:1(11Z)) + Pyrophosphate; enzyme: Phosphatidate cytidylyltransferase (CDS1, TAM41); EC 2.7.7.41
7. CDP-DG(14:1(11Z)/15:1(11Z)) + Glycerol 3-phosphate => Cytidine monophosphate + PGP(16:0/16:0) + Hydrogen Ion; enzyme: CDP-diacylglycerol--glycerol-3-phosphate 3-phosphatidyltransferase (PGS1); EC 2.7.8.5
8. Water + PGP(16:0/16:0) => PG(16:0/16:0) + Phosphate; enzyme: Phosphatidylglycerophosphatase GEP4, mitochondrial (GEP4); EC 3.1.3.27
9. PG(16:0/16:0) + CDP-DG(15:1(9Z)/18:0) => Cytidine monophosphate + Hydrogen Ion + CL(14:1(11Z)/15:1(11Z)/15:1(9Z)/18:0); enzyme: Cardiolipin synthase (CMP-forming) (CRD1); EC 2.7.8.41
10. CL(14:1(11Z)/15:1(11Z)/15:1(9Z)/18:0) => CL(14:1(11Z)/15:1(11Z)/15:1(9Z)/18:0) (the change is not specified)
11. CL(14:1(11Z)/15:1(11Z)/15:1(9Z)/18:0) => 1-MLCL(0:0/16:0/16:0/16:0); enzyme: lipase Cldp1 (CENPK1137D_3078)
12. 1-MLCL(0:0/16:0/16:0/16:0) => 2-MLCL(16:0/16:0/16:0/0:0)
13. 2-MLCL(16:0/16:0/16:0/0:0) => 2-MLCL(16:0/16:0/16:0/0:0) (the change is not specified)
14. 2-MLCL(16:0/16:0/16:0/0:0) => CL(14:1(11Z)/15:1(11Z)/15:1(9Z)/18:0); enzyme: transacylase Taz1p (CENPK1137D_1833)

Proteins:
Glycerol-3-phosphate O-acyltransferase 2 (GPT2, P36148); Glycerol-3-phosphate O-acyltransferase 1 (SCT1, P32784); acyl-CoA:lyso-phospholipid acyltransferase (ALE1, Q08548); Probable 1-acyl-sn-glycerol-3-phosphate acyltransferase (SLC1, P33333); Lipase 4 (TGL4, P36165); Lysophosphatidic acid:oleoyl-CoA acyltransferase 1 (LOA1, Q06508); Lipase 5 (TGL5, Q12043); CDP-diacylglycerol--glycerol-3-phosphate 3-phosphatidyltransferase (PGS1, P25578); Phosphatidate cytidylyltransferase, mitochondrial (TAM41, P53230); Phosphatidylglycerophosphatase GEP4, mitochondrial (GEP4, P38812); Protein UPS1, mitochondrial (UPS1, Q05776); Mitochondrial distribution and morphology protein 34 (MDM34, P53083); Phosphatidate cytidylyltransferase (CDS1, P38221); Mitochondrial distribution and morphology protein 35 (MDM35, O60200); Maintenance of mitochondrial morphology protein 1 (MMM1, P41800); Mitochondrial distribution and morphology protein 10 (MDM10, P18409); Mitochondrial distribution and morphology protein 12 (MDM12, Q92328); Cardiolipin synthase (CMP-forming) (CRD1, Q07560); lipase Cldp1 (CENPK1137D_3078, N1P9W4); transacylase Taz1p (CENPK1137D_1833, N1NWI7)

Metabolites:
(2E)-Hexadecenoyl-CoA; 1-MLCL(0:0/16:0/16:0/16:0); 1-palmitoylglycerol 3-phosphate; 2-MLCL(16:0/16:0/16:0/0:0); CDP-DG(14:1(11Z)/15:1(11Z)); CDP-DG(15:1(9Z)/18:0); CL(14:1(11Z)/15:1(11Z)/15:1(9Z)/18:0); Coenzyme A; Cytidine monophosphate; Cytidine triphosphate; Glycerol 3-phosphate; Glycerone phosphate; Hydrogen Ion; NADP; NADPH; PA(14:1(11Z)/15:1(11Z)); PG(16:0/16:0); PGP(16:0/16:0); Palmityl-CoA; Phosphate; Pyrophosphate; Water

References:
PMID 8196651, PMID 7961476, PMID 15210723, PMID 7476212, PMID 8789261, PMID 9169874, PMID 11544256, PMID 8196765, PMID 24374639, PMID 7608137, PMID 1332308, PMID 8972579, PMID 8203164

Pathway: Cardiolipin Biosynthesis CL(14:1(11Z)/15:1(11Z)/15:1(9Z)/18:0) (SMP0008959, PW009817)